Cardiolipin Biosynthesis CL(i-15:0/i-16:0/24:0/24:0) (PW545573)

Organism: Mus musculus
Category: Metabolic
Propagated by homology from PW465709

Reactions among these elements:
1. Dihydroxyacetone phosphate + NADH => Glycerol 3-phosphate + NAD; catalysed by Glycerol-3-phosphate dehydrogenase [NAD(+)], cytoplasmic (Gpd1)
2. Isopentadecanoyl-CoA + Glycerol 3-phosphate => Coenzyme A + LysoPA(i-15:0/0:0); catalysed by Glycerol-3-phosphate acyltransferase

Proteins:
Glycerol-3-phosphate dehydrogenase [NAD(+)], cytoplasmic (Gpd1, P13707); Glycerol-3-phosphate dehydrogenase [NAD(+)], cytoplasmic (Gpd1, Q5DTS5); 1-Acyl-sn-glycerol-3-phosphate acyltransferase epsilon (Agpat5, Q9D1E8); 1-acyl-sn-glycerol-3-phosphate acyltransferase epsilon (Agpat5, Q8CGN6); Phosphatidate cytidylyltransferase 2 (Cds2, Q99L43); Phosphatidate cytidylyltransferase 2 (Cds2, Q6NSU1); CDP-diacylglycerol--glycerol-3-phosphate 3-phosphatidyltransferase, mitochondrial (Pgs1, Q8BHF7); CDP-diacylglycerol--glycerol-3-phosphate 3-phosphatidyltransferase, mitochondrial (Pgs1, Q8R4R7); Phosphatidylglycerophosphatase and protein-tyrosine phosphatase 1 (Ptpmt1, Q66GT5); Phosphatidylglycerophosphatase and protein-tyrosine phosphatase 1 (Ptpmt1, Q9D622); Glycerol-3-phosphate acyltransferase; Cardiolipin synthase

Genes in the diagram:
Gpam, Crls1

Metabolites:
CDP-DG(24:0/24:0); CDP-DG(i-15:0/i-16:0); Coenzyme A; Cytidine monophosphate; Cytidine triphosphate; Dihydroxyacetone phosphate; Glycerol 3-phosphate; Hydrogen Ion; Isohexadecanoyl-CoA; Isopentadecanoyl-CoA; LysoPA(i-15:0/0:0); NAD; NADH; PG(16:0/16:0); Phosphate; Pyrophosphate; Water

Summary:
Cardiolipin (CL) is an important component of the inner mitochondrial membrane where it constitutes about 20% of the total lipid composition. It is essential for the optimal function of numerous enzymes that are involved in mitochondrial energy metabolism (Wikipedia). Cardiolipin biosynthesis occurs mainly in the mitochondria, but there also exists an alternative synthesis route for CDP-diacylglycerol that takes place in the endoplasmic reticulum. This second route may supplement this pathway. All membrane-localized enzymes are coloured dark green in the image. First, dihydroxyacetone phosphate (or glycerone phosphate) from glycolysis is used by the cytosolic enzyme glycerol-3-phosphate dehydrogenase [NAD(+)] to synthesize sn-glycerol 3-phosphate. Second, the mitochondrial outer membrane enzyme glycerol-3-phosphate acyltransferase esterifies an acyl-group to the sn-1 position of sn-glycerol 3-phosphate to form 1-acyl-sn-glycerol 3-phosphate (lysophosphatidic acid or LPA). Third, the enzyme 1-acyl-sn-glycerol-3-phosphate acyltransferase converts LPA into phosphatidic acid (PA or 1,2-diacyl-sn-glycerol 3-phosphate) by esterifying an acyl-group to the sn-2 position of the glycerol backbone. PA is then transferred to the inner mitochondrial membrane to continue cardiolipin synthesis. Fourth, magnesium-dependent phosphatidate cytidylyltransferase catalyzes the conversion of PA into CDP-diacylglycerol. Fifth, CDP-diacylglycerol--glycerol-3-phosphate 3-phosphatidyltransferase synthesizes phosphatidylglycerophosphate (PGP). Sixth, phosphatidylglycerophosphatase and protein-tyrosine phosphatase dephosphorylates PGP to form phosphatidylglycerol (PG). Last, cardiolipin synthase catalyzes the synthesis of cardiolipin by transferring a phosphatidyl group from a second CDP-diacylglycerol to PG. It requires a divalent metal cation cofactor.